A KEGG organism pathway
Organism: Citrobacter sp. LUTT5 (Prokaryotes > Bacteria > Enterobacteria > Citrobacter)
The steps and any description are KEGG's general ones. This genome's genes are matched to them by orthology.
Only part of this genome's gene assignments is listed here.

Reactions:
  Daidzin => Daidzein. Daidzin + H2O <=> Daidzein + beta-D-Glucose (R13051, EC 3.2.1.21). Catalysed by beta-glucosidase: bglX (GUC46_08375).
  Genistin => Genistein. Genistin + H2O <=> Genistein + beta-D-Glucose (R13052, EC 3.2.1.21). Catalysed by beta-glucosidase: bglX.
  Isoquercitrin => Quercetin. Isoquercitrin + H2O <=> Quercetin + beta-D-Glucose (R13065, EC 3.2.1.21). Catalysed by beta-glucosidase: bglX.
  Naringenin 7-O-beta-D-glucoside => Naringenin. Naringenin 7-O-beta-D-glucoside + H2O <=> Naringenin + beta-D-Glucose (R13081, EC 3.2.1.21). Catalysed by beta-glucosidase: bglX.

Name of this pathway: Degradation of flavonoids - Citrobacter sp. LUTT5
KEGG pathway citr00946
Class: Metabolism > Biosynthesis of other secondary metabolites
